Akkermansia muciniphila ATCC BAA-835 (cgj-tang/MAMBO_MCMC_run): Nucleotide Metabolism
Organism: Akkermansia muciniphila
3 reactions and 3 genes.
The model file names no subsystems; reactions are grouped by the subsystem or pathway that their identifiers have in BiGG, VMH, KEGG or MetaCyc, so a group may be only a fragment of its pathway.

- AMP + triphosphate(5-) <=> ADP + Diphosphate in the cytosol. adenylate kinase (Inorganic triphosphate) (EC 2.7.4.3), encoded by 349741.23.peg.1106.
- 5-amino-1-(5-phospho-D-ribosyl)imidazole + ATP + Bicarbonate => 5-amino-1-(5-phospho-D-ribosyl)imidazole-4-carboxylate + ADP + H+ + phosphate in the cytosol. Phosphoribosylaminoimidazole carboxylase (EC 4.1.1.21), encoded by 349741.23.peg.141.
- ATP + Ammonium + UTP => ADP + CTP + 2 H+ + phosphate in the cytosol. CTP synthase (NH3) (EC 6.3.4.2), encoded by 349741.23.peg.207.

Genes: 349741.23.peg.1106, 349741.23.peg.141, 349741.23.peg.207